Cardiolipin Biosynthesis CL(i-12:0/a-17:0/19:0/25:0) (SMP0419631)

Organism: Mus musculus
Category: Metabolite Pathway / Metabolic

Description
Cardiolipin (CL) is an important component of the inner mitochondrial membrane where it constitutes about 20% of the total lipid composition. It is essential for the optimal function of numerous enzymes that are involved in mitochondrial energy metabolism (Wikipedia). Cardiolipin biosynthesis occurs mainly in the mitochondria, but there also exists an alternative synthesis route for CDP-diacylglycerol that takes place in the endoplasmic reticulum. This second route may supplement this pathway. All membrane-localized enzymes are coloured dark green in the image. First, dihydroxyacetone phosphate (or glycerone phosphate) from glycolysis is used by the cytosolic enzyme glycerol-3-phosphate dehydrogenase [NAD(+)] to synthesize sn-glycerol 3-phosphate. Second, the mitochondrial outer membrane enzyme glycerol-3-phosphate acyltransferase esterifies an acyl-group to the sn-1 position of sn-glycerol 3-phosphate to form 1-acyl-sn-glycerol 3-phosphate (lysophosphatidic acid or LPA). Third, the enzyme 1-acyl-sn-glycerol-3-phosphate acyltransferase converts LPA into phosphatidic acid (PA or 1,2-diacyl-sn-glycerol 3-phosphate) by esterifying an acyl-group to the sn-2 position of the glycerol backbone. PA is then transferred to the inner mitochondrial membrane to continue cardiolipin synthesis. Fourth, magnesium-dependent phosphatidate cytidylyltransferase catalyzes the conversion of PA into CDP-diacylglycerol. Fifth, CDP-diacylglycerol--glycerol-3-phosphate 3-phosphatidyltransferase synthesizes phosphatidylglycerophosphate (PGP). Sixth, phosphatidylglycerophosphatase and protein-tyrosine phosphatase dephosphorylates PGP to form phosphatidylglycerol (PG). Last, cardiolipin synthase catalyzes the synthesis of cardiolipin by transferring a phosphatidyl group from a second CDP-diacylglycerol to PG. It requires a divalent metal cation cofactor.

Reactions among these elements
1. Dihydroxyacetone phosphate + NADH => Glycerol 3-phosphate + NAD; enzyme: Glycerol-3-phosphate dehydrogenase [NAD(+)], cytoplasmic (Gpd1)
2. Isododecanoyl-CoA + Glycerol 3-phosphate => Coenzyme A + LysoPA(i-12:0/0:0); enzyme: Glycerol-3-phosphate acyltransferase
3. LysoPA(i-12:0/0:0) + Anteisoheptadecanoyl-CoA => PA(i-12:0/a-17:0) + Coenzyme A; enzyme: 1-Acyl-sn-glycerol-3-phosphate acyltransferase epsilon
4. Cytidine triphosphate + PA(i-12:0/a-17:0) => Pyrophosphate + CDP-DG(i-12:0/a-17:0); enzyme: Phosphatidate cytidylyltransferase 2
5. CDP-DG(i-12:0/a-17:0) + Glycerol 3-phosphate => PGP(i-12:0/a-17:0) + Cytidine monophosphate; enzyme: CDP-diacylglycerol--glycerol-3-phosphate 3-phosphatidyltransferase, mitochondrial

Proteins
Glycerol-3-phosphate dehydrogenase [NAD(+)], cytoplasmic (Gpd1, P13707); Glycerol-3-phosphate dehydrogenase [NAD(+)], cytoplasmic (Gpd1, Q5DTS5); 1-Acyl-sn-glycerol-3-phosphate acyltransferase epsilon (Agpat5, Q9D1E8); 1-acyl-sn-glycerol-3-phosphate acyltransferase epsilon (Agpat5, Q8CGN6); Phosphatidate cytidylyltransferase 2 (Cds2, Q99L43); Phosphatidate cytidylyltransferase 2 (Cds2, Q6NSU1); CDP-diacylglycerol--glycerol-3-phosphate 3-phosphatidyltransferase, mitochondrial (Pgs1, Q8BHF7); CDP-diacylglycerol--glycerol-3-phosphate 3-phosphatidyltransferase, mitochondrial (Pgs1, Q8R4R7); Phosphatidylglycerophosphatase and protein-tyrosine phosphatase 1 (Ptpmt1, Q66GT5); Phosphatidylglycerophosphatase and protein-tyrosine phosphatase 1 (Ptpmt1, Q9D622); Glycerol-3-phosphate acyltransferase; Cardiolipin synthase

Genes in the diagram
Gpam, Crls1

Metabolites
Anteisoheptadecanoyl-CoA; CDP-DG(i-12:0/a-17:0); Coenzyme A; Cytidine monophosphate; Cytidine triphosphate; Dihydroxyacetone phosphate; Glycerol 3-phosphate; Hydrogen Ion; Isododecanoyl-CoA; LysoPA(i-12:0/0:0); NAD; NADH; PA(i-12:0/a-17:0); PG(16:0/16:0); PGP(i-12:0/a-17:0); Phosphate; Pyrophosphate; Water

References
PMID 3027100, PMID 3755721, PMID 3015943, PMID 1721057, PMID 16682971, PMID 16141072